IMP Biosynthesis in Homo sapiens
Subsystem of RECON1 (zakandrewking/Theseus), a genome-scale metabolic model of Homo sapiens. It holds 10 reactions and 6 genes.

- L-Glutamine + H2O + 5-Phospho-alpha-D-ribose 1-diphosphate -> L-Glutamate + Diphosphate + 5-Phospho-beta-D-ribosylamine in the cytosol. glutamine phosphoribosyldiphosphate amidotransferase (EC 2.4.2.14), encoded by PPAT.
- ATP + Glycine + 5-Phospho-beta-D-ribosylamine <-> ADP + N1-(5-Phospho-D-ribosyl)glycinamide + H+ + Phosphate in the cytosol. phosphoribosylglycinamide synthase (EC 6.3.4.13), encoded by GART or GART.
- 10-Formyltetrahydrofolate + N1-(5-Phospho-D-ribosyl)glycinamide <-> N2-Formyl-N1-(5-phospho-D-ribosyl)glycinamide + H+ + 5,6,7,8-Tetrahydrofolate in the cytosol. phosphoribosylglycinamide formyltransferase (EC 2.1.2.2), encoded by GART or GART.
- ATP + N2-Formyl-N1-(5-phospho-D-ribosyl)glycinamide + L-Glutamine + H2O -> ADP + 2-(Formamido)-N1-(5-phospho-D-ribosyl)acetamidine + L-Glutamate + H+ + Phosphate in the cytosol. phosphoribosylformylglycinamidine synthase (EC 6.3.5.3), encoded by PFAS.
- ATP + 2-(Formamido)-N1-(5-phospho-D-ribosyl)acetamidine -> ADP + 5-amino-1-(5-phospho-D-ribosyl)imidazole + 2 H+ + Phosphate in the cytosol. phosphoribosylaminoimidazole synthase (EC 6.3.3.1), encoded by GART or GART.
- 5-amino-1-(5-phospho-D-ribosyl)imidazole + CO2 <-> 5-amino-1-(5-phospho-D-ribosyl)imidazole-4-carboxylate + H+ in the cytosol. phosphoribosylaminoimidazole carboxylase (EC 4.1.1.21), encoded by PAICS.
- 5-amino-1-(5-phospho-D-ribosyl)imidazole-4-carboxylate + L-Aspartate + ATP <-> (S)-2-[5-Amino-1-(5-phospho-D-ribosyl)imidazole-4-carboxamido]succinate + ADP + H+ + Phosphate in the cytosol. phosphoribosylaminoimidazolesuccinocarboxamide synthase, encoded by PAICS.
- (S)-2-[5-Amino-1-(5-phospho-D-ribosyl)imidazole-4-carboxamido]succinate -> 5-Amino-1-(5-Phospho-D-ribosyl)imidazole-4-carboxamide + Fumarate in the cytosol. adenylosuccinate lyase, encoded by ADSL or ADSL.
- 10-Formyltetrahydrofolate + 5-Amino-1-(5-Phospho-D-ribosyl)imidazole-4-carboxamide <-> 5-Formamido-1-(5-phospho-D-ribosyl)imidazole-4-carboxamide + 5,6,7,8-Tetrahydrofolate in the cytosol. phosphoribosylaminoimidazolecarboxamide formyltransferase (EC 2.1.2.3), encoded by ATIC.
- H2O + IMP <-> 5-Formamido-1-(5-phospho-D-ribosyl)imidazole-4-carboxamide in the cytosol. IMP cyclohydrolase (EC 2.1.2.3, 3.5.4.10), encoded by ATIC.

Genes: ADSL, ATIC, PAICS, GART, PPAT, PFAS